AGORA2 Streptococcus pneumoniae PCS8203: Nucleotide salvage pathway
Organism: Streptococcus pneumoniae PCS8203
4 reactions and 4 genes.

- Adenine + 5-Phospho-alpha-D-ribose 1-diphosphate → AMP + Diphosphate in the cytosol. Adenine Phosphoribosyltransferase (EC 2.4.2.7, 2.4.2.8), encoded by Streptococcus_pneumoniae_PCS8203__.RAST.CDS.844.
- Guanine + 5-Phospho-alpha-D-ribose 1-diphosphate → GMP + Diphosphate in the cytosol. Guanine Phosphoribosyltransferase (EC 2.4.2.22, 2.4.2.7, 2.4.2.8), encoded by Streptococcus_pneumoniae_PCS8203__.RAST.CDS.2192.
- Hypoxanthine + 5-Phospho-alpha-D-ribose 1-diphosphate → IMP + Diphosphate in the cytosol. Hypoxanthine Phosphoribosyltransferase (Hypoxanthine) (EC 2.4.2.8), encoded by Streptococcus_pneumoniae_PCS8203__.RAST.CDS.2192.
- 5-Phospho-alpha-D-ribose 1-diphosphate + uracil → Diphosphate + UMP in the cytosol. uracil phosphoribosyltransferase (EC 2.4.2.9), encoded by Streptococcus_pneumoniae_PCS8203__.RAST.CDS.381 and (Streptococcus_pneumoniae_PCS8203__.RAST.CDS.381 or Streptococcus_pneumoniae_PCS8203__.RAST.CDS.1882).

Genes: Streptococcus_pneumoniae_PCS8203__.RAST.CDS.844, Streptococcus_pneumoniae_PCS8203__.RAST.CDS.2192, Streptococcus_pneumoniae_PCS8203__.RAST.CDS.381, Streptococcus_pneumoniae_PCS8203__.RAST.CDS.1882